AGORA2 Enterococcus faecalis UAA905: Pentose phosphate pathway
Organism: Enterococcus faecalis UAA905
21 reactions and 17 genes.

1. Deoxyribokinase, EC 2.7.1.15
   ATP + 2-deoxy-D-ribose => 2-deoxy-D-ribose 5-phosphate(2-) + ADP + H+  (cytosol)
   Genes: SCO_RS15495

2. 2-Deoxy-D-ribose-5-phosphate acetaldehyde-lyase, EC 4.1.2.4
   2-deoxy-D-ribose 5-phosphate(2-) <=> Acetaldehyde + Glyceraldehyde 3-phosphate  (cytosol)
   Genes: SCO_RS04190

3. Transaldolase, EC 2.2.1.2
   Glyceraldehyde 3-phosphate + Sedoheptulose 7-phosphate <=> D-Erythrose 4-phosphate + D-Fructose 6-phosphate  (cytosol)
   Genes: 1157374.3.15_41.peg

4. Sedoheptulose 1,7-bisphosphate D-glyceraldehyde-3-phosphate-lyase, EC 4.1.2.13
   Sedoheptulose 1,7-bisphosphate <=> Dihydroxyacetone phosphate + D-Erythrose 4-phosphate  (cytosol)
   Genes: SCO_RS09050

5. Transketolase, EC 2.2.1.1
   D-Erythrose 4-phosphate + D-xylulose 5-phosphate(2-) <=> D-Fructose 6-phosphate + Glyceraldehyde 3-phosphate  (cytosol)
   Genes: 1157374.3.1471_42.peg

6. Transketolase, EC 2.2.1.1
   alpha-D-Ribose 5-phosphate + D-xylulose 5-phosphate(2-) <=> Glyceraldehyde 3-phosphate + Sedoheptulose 7-phosphate  (cytosol)
   Genes: 1157374.3.1471_42.peg

7. ATPSedoheptulose 7-phosphate 1-phosphotransferase, EC 2.7.1.11
   ATP + Sedoheptulose 7-phosphate => ADP + H+ + Sedoheptulose 1,7-bisphosphate  (cytosol)
   Genes: SCO_RS07755

8. 2-Deoxy-D-Ribose 1-Phosphate 1, 5-Phosphomutase Ec:5.4.2.7
   2-Deoxy-D-ribose 1-phosphate <=> 2-deoxy-D-ribose 5-phosphate(2-)  (cytosol)
   Genes: SCO_RS04230

9. beta-D-Glucose-6-phosphateNADP+ 1-oxoreductase, EC 1.1.1.49
   beta-D-glucose 6-phosphate + NADP+ <=> 6-phospho-D-glucono-1,5-lactone + H+ + NADPH  (cytosol)
   Genes: 1157374.3.858_46.peg

10. 6-Phosphogluconolactonase, EC 3.1.1.31
   6-phospho-D-glucono-1,5-lactone + H2O => 6-Phospho-D-gluconate + H+  (cytosol)
   Genes: 1157374.3.1746_32.peg

11. 6-phosphogluconate dehydratase, EC 4.2.1.12
   6-Phospho-D-gluconate => 2-Dehydro-3-deoxy-D-gluconate 6-phosphate + H2O  (cytosol)

12. 2-dehydro-3-deoxy-phosphogluconate aldolase, EC 4.1.2.14
   2-Dehydro-3-deoxy-D-gluconate 6-phosphate => Glyceraldehyde 3-phosphate + Pyruvate  (cytosol)

13. Phosphogluconate Dehydrogenase, EC 1.1.1.351, 1.1.1.44
   6-Phospho-D-gluconate + NADP+ => CO2 + NADPH + D-ribulose 5-phosphate(2-)  (cytosol)
   Genes: 1157374.3.2570_18.peg or 1157374.3.898_18.peg

14. Ribulose 5-Phosphate 3-Epimerase, EC 5.1.3.1
   D-ribulose 5-phosphate(2-) <=> D-xylulose 5-phosphate(2-)  (cytosol)
   Genes: SCO_RS10425 or SCO_RS16215

15. Ribose-5-Phosphate Isomerase, EC 5.3.1.6
   alpha-D-Ribose 5-phosphate <=> D-ribulose 5-phosphate(2-)  (cytosol)
   Genes: SCO_RS04280

16. glucose 6-phosphate dehydrogenase
   D-Glucose 6-phosphate + NADP+ => 6-phospho-D-glucono-1,5-lactone + H+ + NADPH  (cytosol)
   Genes: 1157374.3.858_46.peg

17. Glucose dehydrogenase (ubiquinone-8 as acceptor)
   D-glucose [extracellular space] + H2O [extracellular space] + Ubiquinone-8 [cytosol] => D-gluconate [extracellular space] + H+ [extracellular space] + Ubiquinol-8 [cytosol]

18. gluconokinase, EC 2.7.1.12
   ATP + D-gluconate => 6-Phospho-D-gluconate + ADP + H+  (cytosol)
   Genes: SCO_RS16680

19. Phosphopentomutase, EC 5.4.2.-, 5.4.2.2, 5.4.2.7
   alpha-D-Ribose 1-phosphate <=> alpha-D-Ribose 5-phosphate  (cytosol)
   Genes: SCO_RS04230

20. Phosphoribosylpyrophosphate Synthetase, EC 2.7.6.1
   ATP + alpha-D-Ribose 5-phosphate <=> AMP + H+ + 5-Phospho-alpha-D-ribose 1-diphosphate  (cytosol)
   Genes: SCO_RS16400 or SCO_RS12570

21. Ribokinase, EC 2.7.1.15
   ATP + D-ribose => ADP + H+ + alpha-D-Ribose 5-phosphate  (cytosol)
   Genes: SCO_RS15495

Genes: SCO_RS15495, SCO_RS04190, SCO_RS09050, 1157374.3.858_46.peg, 1157374.3.2570_18.peg, 1157374.3.898_18.peg, SCO_RS16680, SCO_RS07755, 1157374.3.1746_32.peg, SCO_RS04230, SCO_RS16400, SCO_RS12570, SCO_RS10425, SCO_RS16215, SCO_RS04280, 1157374.3.15_41.peg, 1157374.3.1471_42.peg